KBase model GCF_000247715.1: Phenylalanine metabolism
Organism: Gordonia polyisoprenivorans VH2
7 reactions and 16 genes.
The model file names no subsystems; reactions are grouped by the subsystem or pathway that their identifiers have in BiGG, VMH, KEGG or MetaCyc, so a group may be only a fragment of its pathway.

1. 2-phenylacetamide amidohydrolase, EC 3.5.1.4
   H2O + H+ + 2-Phenylacetamide <-> NH3 + PACT  (cytosol)
   Genes: GPOL_RS04835 and GPOL_RS14750 and GPOL_RS23515 and GPOL_RS23490

2. Phenylacetate:CoA ligase, EC 6.2.1.30
   ATP + CoA + PACT -> PPi + AMP + 2 H+ + Phenylacetyl-CoA  (cytosol)
   Genes: paaK

3. (S)-3-hydroxyacyl-CoA:NAD+ oxidoreductase, EC 1.1.1.157, 1.1.1.35
   NAD + 4 H+ + (3S)-3-Hydroxyadipyl-CoA <-> NADH + 3-Oxoadipyl-CoA  (cytosol)
   Genes: GPOL_RS02720 and GPOL_RS04700 and GPOL_RS12615 and GPOL_RS01635 and GPOL_RS12360 and GPOL_RS03000

4. 4-hydroxy-2-oxopentanoate pyruvate-lyase (acetaldehyde-forming), EC 4.1.3.39
   Pyruvate + Acetaldehyde <-> 4-Hydroxy-2-oxovalerate  (cytosol)
   Genes: dmpG

5. 2-oxopent-4-enoate hydratase, EC 4.2.1.80
   H2O + Oxopent-4-enoate -> 4-Hydroxy-2-oxovalerate  (cytosol)
   Genes: GPOL_RS20675

6. L-Phenylalanine:2-oxoglutarate aminotransferase, EC 2.6.1.1, 2.6.1.5, 2.6.1.57
   2-Oxoglutarate + L-Phenylalanine <-> L-Glutamate + Phenylpyruvate  (cytosol)
   Genes: hisC and GPOL_RS13640

7. Phenylpyruvate:oxygen oxidoreductase (hydroxylating,decarboxylating), EC 1.13.11.27
   O2 + Phenylpyruvate -> CO2 + 2-Hydroxyphenylacetate  (cytosol)
   Genes: GPOL_RS17625

Genes: GPOL_RS04835, GPOL_RS14750, GPOL_RS23515, GPOL_RS23490, GPOL_RS17625, paaK, GPOL_RS02720, GPOL_RS04700, GPOL_RS12615, GPOL_RS01635, GPOL_RS12360, GPOL_RS03000, dmpG, GPOL_RS20675, hisC, GPOL_RS13640